Sulfur metabolism in Bacteroidales bacterium M7 (metagenomic species pangenome msp_1144c)
Subsystem of Gut microbiome atlas model msp_1144c, a genome-scale metabolic model of Bacteroidales bacterium M7 (metagenomic species pangenome msp_1144c). It holds 3 reactions.
The model file names no subsystems; reactions are grouped by the subsystem or pathway that their identifiers have in BiGG, VMH, KEGG or MetaCyc, so a group may be only a fragment of its pathway.

1. 3'-Phospho-5'-adenylyl sulfate 3'(2')-phosphohydrolase, EC 3.1.3.7
   H2O + 3-phosphoadenylylsulfate => Phosphate + H+ + APS  (cytosol)

2. Sulfur:oxygen oxidoreductase, EC 1.13.11.18
   H2O + O2 + S => H+ + Sulfite  (cytosol)

3. Sulfite:oxygen oxidoreductase, EC 1.8.3.1
   H2O + O2 + Sulfite => H2O2 + Sulfate + H+  (cytosol)